# DNA replication - Streptococcus pneumoniae 670-6B (serotype 6B)
KEGG pathway snb03030
Organism: Streptococcus pneumoniae 670-6B (serotype 6B) (Prokaryotes > Bacteria > Bacilli > Streptococcus)
Genes are placed on KEGG's reference pathway by orthology. The organism may not use every step.
Class: Genetic Information Processing > Replication and repair

[Genes]
* SP670_1327: DNA polymerase III subunit epsilon [K02342; EC 2.7.7.7]
* SP670_1426: DNA polymerase III subunit alpha [K02337; EC 2.7.7.7]
* polC (SP670_0346): DNA polymerase III, alpha subunit, Gram-positive type [K03763; EC 2.7.7.7]
* SP670_1459: DNA polymerase III subunit gamma/tau [K02343; EC 2.7.7.7]
* SP670_1385: DNA polymerase III subunit delta [K02341; EC 2.7.7.7]
* holA (SP670_1561): DNA polymerase III, delta subunit [K02340; EC 2.7.7.7]
* dnaN (SP670_0002): DNA polymerase III, beta subunit [K02338; EC 2.7.7.7]
* dnaB (SP670_2350): replicative DNA helicase [K02314; EC 5.6.2.3]
* dnaG (SP670_1267): DNA primase [K02316; EC 2.7.7.101]
* SP670_1623: single-stranded DNA-binding protein [K03111]
* SP670_1988: single-strand binding protein family [K03111]
* SP670_2172: single-strand binding protein family [K03111]
* SP670_1115: ribonuclease HII [K03470; EC 3.1.26.4]
* rnhC (SP670_0475): ribonuclease hiii [K03471; EC 3.1.26.4]
* SP670_0108: DNA polymerase I [K02335; EC 2.7.7.7]
* ligA (SP670_1222): DNA ligase, NAD-dependent [K01972; EC 6.5.1.2]
